Cardiolipin Biosynthesis CL(i-13:0/14:0/18:0/19:0) (SMP0231362)

Organism: Homo sapiens
Category: Metabolite Pathway / Metabolic

Reactions among these elements:
1. Dihydroxyacetone phosphate + NADH => Glycerol 3-phosphate + NAD; catalyst: Glycerol-3-phosphate dehydrogenase [NAD(+)], cytoplasmic (GPD1)
2. Isotridecanoyl-CoA + Glycerol 3-phosphate => Coenzyme A + LysoPA(i-13:0/0:0); catalyst: Glycerol-3-phosphate acyltransferase (GPAM)

Proteins:
Glycerol-3-phosphate dehydrogenase [NAD(+)], cytoplasmic (GPD1, P21695); 1-Acyl-sn-glycerol-3-phosphate acyltransferase epsilon (AGPAT5, Q9NUQ2); Phosphatidate cytidylyltransferase 2 (CDS2, O95674); CDP-diacylglycerol--glycerol-3-phosphate 3-phosphatidyltransferase, mitochondrial (PGS1, Q32NB8); Phosphatidylglycerophosphatase and protein-tyrosine phosphatase 1 (PTPMT1, Q8WUK0); Cardiolipin synthase (CRLS1, Q9UJA2); Glycerol-3-phosphate acyltransferase

Genes in the diagram:
GPAM

Metabolites:
Coenzyme A; Cytidine monophosphate; Cytidine triphosphate; Dihydroxyacetone phosphate; Glycerol 3-phosphate; Hydrogen Ion; Isotridecanoyl-CoA; LysoPA(i-13:0/0:0); NAD; NADH; PG(16:0/16:0); Phosphate; Pyrophosphate; Tetradecanoyl-CoA ; Water

Summary:
Cardiolipin (CL) is an important component of the inner mitochondrial membrane where it constitutes about 20% of the total lipid composition. It is essential for the optimal function of numerous enzymes that are involved in mitochondrial energy metabolism (Wikipedia). Cardiolipin biosynthesis occurs mainly in the mitochondria, but there also exists an alternative synthesis route for CDP-diacylglycerol that takes place in the endoplasmic reticulum. This second route may supplement this pathway. All membrane-localized enzymes are coloured dark green in the image. First, dihydroxyacetone phosphate (or glycerone phosphate) from glycolysis is used by the cytosolic enzyme glycerol-3-phosphate dehydrogenase [NAD(+)] to synthesize sn-glycerol 3-phosphate. Second, the mitochondrial outer membrane enzyme glycerol-3-phosphate acyltransferase esterifies an acyl-group to the sn-1 position of sn-glycerol 3-phosphate to form 1-acyl-sn-glycerol 3-phosphate (lysophosphatidic acid or LPA). Third, the enzyme 1-acyl-sn-glycerol-3-phosphate acyltransferase converts LPA into phosphatidic acid (PA or 1,2-diacyl-sn-glycerol 3-phosphate) by esterifying an acyl-group to the sn-2 position of the glycerol backbone. PA is then transferred to the inner mitochondrial membrane to continue cardiolipin synthesis. Fourth, magnesium-dependent phosphatidate cytidylyltransferase catalyzes the conversion of PA into CDP-diacylglycerol. Fifth, CDP-diacylglycerol--glycerol-3-phosphate 3-phosphatidyltransferase synthesizes phosphatidylglycerophosphate (PGP). Sixth, phosphatidylglycerophosphatase and protein-tyrosine phosphatase dephosphorylates PGP to form phosphatidylglycerol (PG). Last, cardiolipin synthase catalyzes the synthesis of cardiolipin by transferring a phosphatidyl group from a second CDP-diacylglycerol to PG. It requires a divalent metal cation cofactor.

References:
PMID 16678169, PMID 21173190, PMID 22409430, PMID 16460752, PMID 24549054, PMID 7772607, PMID 14702039, PMID 17974005